# Cardiolipin Biosynthesis CL(i-15:0/20:0/i-21:0/22:0) (PW248158)

Organism: Homo sapiens
Category: Metabolic

## Summary
Cardiolipin (CL) is an important component of the inner mitochondrial membrane where it constitutes about 20% of the total lipid composition. It is essential for the optimal function of numerous enzymes that are involved in mitochondrial energy metabolism (Wikipedia). Cardiolipin biosynthesis occurs mainly in the mitochondria, but there also exists an alternative synthesis route for CDP-diacylglycerol that takes place in the endoplasmic reticulum. This second route may supplement this pathway. All membrane-localized enzymes are coloured dark green in the image. First, dihydroxyacetone phosphate (or glycerone phosphate) from glycolysis is used by the cytosolic enzyme glycerol-3-phosphate dehydrogenase [NAD(+)] to synthesize sn-glycerol 3-phosphate. Second, the mitochondrial outer membrane enzyme glycerol-3-phosphate acyltransferase esterifies an acyl-group to the sn-1 position of sn-glycerol 3-phosphate to form 1-acyl-sn-glycerol 3-phosphate (lysophosphatidic acid or LPA). Third, the enzyme 1-acyl-sn-glycerol-3-phosphate acyltransferase converts LPA into phosphatidic acid (PA or 1,2-diacyl-sn-glycerol 3-phosphate) by esterifying an acyl-group to the sn-2 position of the glycerol backbone. PA is then transferred to the inner mitochondrial membrane to continue cardiolipin synthesis. Fourth, magnesium-dependent phosphatidate cytidylyltransferase catalyzes the conversion of PA into CDP-diacylglycerol. Fifth, CDP-diacylglycerol--glycerol-3-phosphate 3-phosphatidyltransferase synthesizes phosphatidylglycerophosphate (PGP). Sixth, phosphatidylglycerophosphatase and protein-tyrosine phosphatase dephosphorylates PGP to form phosphatidylglycerol (PG). Last, cardiolipin synthase catalyzes the synthesis of cardiolipin by transferring a phosphatidyl group from a second CDP-diacylglycerol to PG. It requires a divalent metal cation cofactor.

## Proteins
Glycerol-3-phosphate dehydrogenase [NAD(+)], cytoplasmic (GPD1, P21695); 1-Acyl-sn-glycerol-3-phosphate acyltransferase epsilon (AGPAT5, Q9NUQ2); Phosphatidate cytidylyltransferase 2 (CDS2, O95674); CDP-diacylglycerol--glycerol-3-phosphate 3-phosphatidyltransferase, mitochondrial (PGS1, Q32NB8); Phosphatidylglycerophosphatase and protein-tyrosine phosphatase 1 (PTPMT1, Q8WUK0); Cardiolipin synthase (CRLS1, Q9UJA2); Glycerol-3-phosphate acyltransferase

## Genes in the diagram
GPAM

## Metabolites
Coenzyme A; Cytidine monophosphate; Cytidine triphosphate; Dihydroxyacetone phosphate; Eicosanoyl-CoA; Glycerol 3-phosphate; Hydrogen Ion; Isopentadecanoyl-CoA; LysoPA(i-15:0/0:0); NAD; NADH; PA(i-15:0/20:0); PG(16:0/16:0); Phosphate; Pyrophosphate; Water

## Reactions among these elements
1. Dihydroxyacetone phosphate + NADH => Glycerol 3-phosphate + NAD; catalyst: Glycerol-3-phosphate dehydrogenase [NAD(+)], cytoplasmic (GPD1)
2. Isopentadecanoyl-CoA + Glycerol 3-phosphate => Coenzyme A + LysoPA(i-15:0/0:0); catalyst: Glycerol-3-phosphate acyltransferase

## References
PMID 16678169, PMID 21173190, PMID 22409430, PMID 18238778, PMID 16460752